One subsystem of blankName (saracardoso/Metabolic_Models), a genome-scale metabolic model of Homo sapiens: 120 reactions and 134 genes.

reaction | equation | compartment | EC | gene rule | PMID
MAR00738 | H+ + palmitoyl-CoA + serine -> 3-dehydrosphinganine + CO2 + CoA | cytosol | 2.3.1.50 | SPTLC1 and SPTLC2 and SPTLC3 | 17023427, 9363775, 17331073, 11242114, 10722674, 12704216, 1317856
MAR00741 | 3-dehydrosphinganine + H+ + NADPH -> NADP+ + sphinganine | cytosol | 1.1.1.102 | KDSR | 15328338, 1317856
MAR00744 | ATP + sphinganine -> ADP + H+ + sphinganine-1-phosphate | cytosol | 2.7.1.91 | SPHK2 or DBP or SPHK1 | 10947957, 10751414, 10802064, 11410609, 2061324 Closed in the default model.
MAR00746 | H2O + sphinganine-1-phosphate -> Pi + sphinganine | cytosol | 3.1.3.4 | PLPP1 or LPIN2 or LPIN3 or LPIN1 or PLPP2 or PLPP3 | 12411432, 12815058, 7575445
MAR00750 | sphinganine + acyl-CoA pool -> CoA + dihydroceramide pool + H+ | cytosol | 2.3.1.24 | CERS4 or CERS5 or CERS2 or CERS3 or CERS6 or CERS1 | 16793762, 16100120, 18165233, 1317856, 9655376 Closed in the default model.
MAR00753 | dihydroceramide pool + H2O <-> sphinganine + fatty acid pool | cytosol | 3.5.1.23 | ACER3 or ASAH1 or ACER1 or ACER2 or ASAH2 | 12133002, 4475632, 5810070
MAR00754 | dihydroceramide pool + H+ + NADPH + O2 -> ceramide pool + 2 H2O + NADP+ | cytosol | 1.14.-.- | DEGS1 or DEGS2 | 11937514, 9188692, 16137923, 9312549, 9677340, 8449895, 10880336, 10722759, 11937514, 8449895, 11937514, 10722759, 11937514, 8449895, 10880336, 10722759, 10880336
MAR00736 | ceramide pool + PC-LD pool -> 1,2-diacylglycerol-LD-PC pool + SM pool | cytosol | 2.7.8.27 | SGMS2 or SGMS1 | 17449912, 14685263, 19233134, 4339164, 4817756, 17982138
MAR00795 | H2O + SM pool -> ceramide pool + H+ + phosphocholine | cytosol | 3.1.4.12 | SMPD3 or SMPD2 or SMPD4 or SMPD1 or ENPP7 | 10823942, 12885774, 37279
MAR00758 | ceramide pool + CoA + H+ -> sphingosine + acyl-CoA pool | cytosol | 2.3.1.24 | CERS4 or CERS5 or CERS2 or CERS3 or CERS6 or CERS1 | 17713573, 1317856, 9655376
MAR00773 | ATP + sphingosine -> ADP + H+ + sphingosine-1-phosphate | cytosol | 2.7.1.91 | SPHK2 or DBP or SPHK1 | 10947957, 10751414, 10802064, 11410609, 2061324 Closed in the default model.
MAR00775 | H2O + sphingosine-1-phosphate -> Pi + sphingosine | cytosol | 3.1.3.4 | PLPP1 or LPIN2 or LPIN3 or LPIN1 or PLPP2 or PLPP3 | 9705349
MAR00779 | sphingosine-1-phosphate -> ethanolamine-phosphate + hexadecenal | cytosol | 4.1.2.27 | SGPL1 | 18558101, 11018465, 2061324, 5432798 Closed in the default model.
MAR00748 | ethanolamine-phosphate + hexadecanal -> sphinganine-1-phosphate | cytosol | 4.1.2.27 | SGPL1 | 8558101, 11018465, 2061324, 5432798 Closed in the default model.
MAR00781 | H+ + hexadecenal + NADPH -> hexadecanal + NADP+ | cytosol | 1.3.1.27 | - | - Closed in the default model.
MAR00760 | ATP + ceramide pool -> ADP + ceramide-1P pool + H+ | cytosol | 2.7.1.138 | CERK | 11956206
MAR00767 | ceramide-1P pool + H2O -> ceramide pool + Pi | cytosol | 3.1.3.4 | PLPP1 or LPIN2 or PLPPR2 or PLPPR4 or PLPPR3 or LPIN3 or LPIN1 or PLPP2 or PLPP5 or PLPP3 or PLPP4 | 8403799
MAR00761 | ceramide pool + UDP-glucose -> glucosylceramide pool + H+ + UDP | cytosol | 2.4.1.80 | UGCG | 10856719
MAR00762 | glucosylceramide pool + H2O -> ceramide pool + glucose | cytosol | 3.2.1.45 | GBA2 or GBA1 or GBA3 | 12133002, 4475632, 5810070
Ceramide Diffusion | ceramide pool [extracellular] <-> ceramide pool [cytosol] | several | - | - | -
MAR08245 | H2O + SM pool -> sphingosylphosphorylcholine + fatty acid pool | cytosol | - | - | - Closed in the default model.
MAR08246 | H2O + sphingosylphosphorylcholine -> H+ + phosphocholine + sphingosine | cytosol | 3.1.4.12 | SMPD3 or SMPD2 or SMPD4 or SMPD1 or ENPP7 | -
MAR08219 | dihydroceramide pool + NADP+ -> ceramide pool + H+ + NADPH | cytosol | - | DEGS1 or DEGS2 | -
MAR08220 | dihydroceramide pool + FAD -> ceramide pool + FADH2 | cytosol | - | DEGS1 or DEGS2 | -
RE2675C | dihydroceramide pool + H+ + NADH + O2 -> ceramide pool + 2 H2O + NAD+ | cytosol | - | - | 10722759, 10880336, 11937514, 8449895 Closed in the default model.
MAR00763 | CDP-choline + ceramide pool -> CMP + H+ + SM pool | endoplasmic reticulum | 2.7.8.3 | - | 10856719, 13610834 Closed in the default model.
MAR00783 | H2O + sphingosine-1-phosphate -> Pi + sphingosine | extracellular | 3.1.3.4 | PLPP1 or PLPP2 or PLPP3 | 9705349
MAR08147 | glucosylceramide pool + UDP-galactose -> H+ + LacCer pool + UDP | Golgi apparatus | 2.4.1.- | B3GNT3 | - Closed in the default model.
MAR08148 | LacCer pool + UDP-galactose -> globotriaosylceramide + H+ + UDP | Golgi apparatus | 2.4.1.228 | A4GALT | -
MAR08149 | globotriaosylceramide + UDP-N-acetyl-D-galactosamine -> globoside + H+ + UDP | Golgi apparatus | 2.4.1.79 | B3GALNT1 | -
MAR08150 | globoside + UDP-galactose -> galactosylgloboside + H+ + UDP | Golgi apparatus | 2.4.1.- | B3GALT5 | -
MAR08151 | galactosylgloboside + UDP-N-acetylglucosamine -> glcnac-gal-globoside + H+ + UDP | Golgi apparatus | 2.4.1.- | B3GNT3 | - Closed in the default model.
MAR08152 | glcnac-gal-globoside + UDP-galactose -> gal-glcnac-gal-globoside + H+ + UDP | Golgi apparatus | 2.4.1.- | B3GNT3 | - Closed in the default model.
MAR08155 | CMP-N-acetylneuraminate + galactosylgloboside -> CMP + H+ + sialyl-galactosylgloboside | Golgi apparatus | 2.4.99.4 | ST3GAL1 or ST3GAL4 or ST3GAL2 | -
MAR08156 | CMP-N-acetylneuraminate + sialyl-galactosylgloboside -> CMP + H+ + sialyl(1,3)-sialyl(2,6)-galactosylgloboside | Golgi apparatus | 2.4.99.- | ST6GALNAC2 | - Closed in the default model.
MAR08159 | CMP-N-acetylneuraminate + sialyl-galactosylgloboside -> CMP + H+ + sialyl(2,3)-sialyl(2,6)-galactosylgloboside | Golgi apparatus | 2.4.99.- | ST6GALNAC2 | - Closed in the default model.
MAR08162 | CMP-N-acetylneuraminate + sialyl-galactosylgloboside -> CMP + disialylgalactosylgloboside + H+ | Golgi apparatus | 2.4.99.8 | ST8SIA1 | -
MAR08221 | galactosylgloboside + GDP-L-fucose -> fucosyl-galactosylgloboside + GDP + H+ | Golgi apparatus | 2.4.1.69 | FUT1 or FUT2 | - Closed in the default model.
MAR08194 | globoside + N-acetylgalactosamine -> beta-GalNAc-globoside + H2O | Golgi apparatus | 2.4.1.- | B3GNT3 | - Closed in the default model.
MAR08198 | globoside + UDP-N-acetyl-D-galactosamine -> alpha-GalNAc-globoside + H+ + UDP | Golgi apparatus | 2.4.1.88 | GBGT1 | -
MAR08249 | globotriaosylceramide + UDP-galactose -> galthcrm heparan sulfate + H+ + UDP | Golgi apparatus | 2.4.1.- | B3GNT3 | - Closed in the default model.
MAR08250 | galthcrm heparan sulfate + UDP-galactose -> galgalthcrm heparan sulfate + H+ + UDP | Golgi apparatus | 2.4.1.- | B3GNT3 | - Closed in the default model.
MAR08251 | galgalthcrm heparan sulfate + UDP-galactose -> galgalgalthcrm heparan sulfate + H+ + UDP | Golgi apparatus | 2.4.1.- | B3GNT3 | - Closed in the default model.
MAR08165 | LacCer pool + UDP-N-acetyl-D-galactosamine -> GA2 + H+ + UDP | Golgi apparatus | 2.4.1.92 | B4GALNT1 | - Closed in the default model.
MAR08166 | GA2 + UDP-galactose -> GA1 + H+ + UDP | Golgi apparatus | 2.4.1.62 | B3GALT4 | -
MAR08167 | CMP-N-acetylneuraminate + GA1 -> CMP + GM1b + H+ | Golgi apparatus | 2.4.99.4 | ST3GAL1 or ST3GAL4 or ST3GAL2 | -
MAR08168 | CMP-N-acetylneuraminate + GM1b -> CMP + GD1alpha + H+ | Golgi apparatus | 2.4.99.-, 2.4.99.7 | ST6GALNAC5 or ST6GALNAC4 or ST6GALNAC6 or ST6GALNAC3 | - Closed in the default model.
MAR08169 | CMP-N-acetylneuraminate + GD1alpha -> CMP + GT1aalpha + H+ | Golgi apparatus | 2.4.99.- | ST6GALNAC2 | - Closed in the default model.
MAR08170 | CMP-N-acetylneuraminate + GT1aalpha -> CMP + GQ1balpha + H+ | Golgi apparatus | 2.4.99.- | ST6GALNAC2 | -
MAR08171 | CMP-N-acetylneuraminate + GM1b -> CMP + GD1c + H+ | Golgi apparatus | 2.4.99.- | ST8SIA5 | 9199191
MAR08172 | CMP-N-acetylneuraminate + GA2 -> CMP + GM2alpha + H+ | Golgi apparatus | 2.4.99.- | ST6GALNAC2 | - Closed in the default model.
MAR08173 | GM2alpha + UDP-galactose -> GM1alpha + H+ + UDP | Golgi apparatus | 2.4.1.- | B3GNT3 | - Closed in the default model.
MAR08174 | CMP-N-acetylneuraminate + GM1alpha -> CMP + GD1beta + H+ | Golgi apparatus | 2.4.99.- | ST6GALNAC2 | - Closed in the default model.
MAR08184 | CMP-N-acetylneuraminate + LacCer pool -> CMP + GM3 + H+ | Golgi apparatus | 2.4.99.9 | ST3GAL5 | -
MAR08179 | CMP-N-acetylneuraminate + GM3 -> CMP + GD3 + H+ | Golgi apparatus | - | ST8SIA1 | -
MAR08180 | CMP-N-acetylneuraminate + GD3 -> CMP + GT3 + H+ | Golgi apparatus | 2.4.99.- | ST8SIA5 | 9199191
MAR08192 | GT3 + UDP-N-acetyl-D-galactosamine -> GT2 + H+ + UDP | Golgi apparatus | 2.4.1.92 | B4GALNT1 | -
MAR08187 | GT2 + UDP-galactose -> GT1c + H+ + UDP | Golgi apparatus | 2.4.1.62 | B3GALT4 | -
MAR08176 | CMP-N-acetylneuraminate + GT1c -> CMP + GQ1c + H+ | Golgi apparatus | 2.4.99.- | ST6GALNAC2 | -
MAR08177 | CMP-N-acetylneuraminate + GQ1c -> CMP + GP1c + H+ | Golgi apparatus | 2.4.99.- | ST8SIA5 | 1606358 Closed in the default model.
MAR08183 | CMP-N-acetylneuraminate + GQ1c -> CMP + GP1calpha + H+ | Golgi apparatus | 2.4.99.- | ST8SIA5 | -
MAR08228 | acetyl-CoA + GT3 -> 9-O-acetylated-GT3 + CoA | Golgi apparatus | - | SLC33A1 | -
MAR08191 | GD3 + UDP-N-acetyl-D-galactosamine -> GD2 + H+ + UDP | Golgi apparatus | 2.4.1.92 | B4GALNT1 | -
MAR08186 | GD2 + UDP-galactose -> GD1b + H+ + UDP | Golgi apparatus | 2.4.1.62 | B3GALT4 | -
MAR08189 | CMP-N-acetylneuraminate + GD1b -> CMP + GT1b + H+ | Golgi apparatus | 2.4.99.4 | ST3GAL1 or ST3GAL4 or ST3GAL2 | -
MAR08178 | CMP-N-acetylneuraminate + GT1b -> CMP + GQ1balpha + H+ | Golgi apparatus | 2.4.99.- | ST6GALNAC6 | -
MAR08181 | CMP-N-acetylneuraminate + GT1b -> CMP + GQ1b + H+ | Golgi apparatus | 2.4.99.- | ST8SIA5 | 9199191 Closed in the default model.
MAR08226 | acetyl-CoA + GD3 -> 9-O-acetylated-GD3 + CoA | Golgi apparatus | - | SLC33A1 | -
MAR08190 | GM3 + UDP-N-acetyl-D-galactosamine -> GM2 + H+ + UDP | Golgi apparatus | 2.4.1.92 | B4GALNT1 | - Closed in the default model.
MAR08185 | GM2 + UDP-galactose -> GM1 + H+ + UDP | Golgi apparatus | 2.4.1.62 | B3GALT4 | -
MAR08188 | CMP-N-acetylneuraminate + GM1 -> CMP + GD1a + H+ | Golgi apparatus | 2.4.99.4 | ST3GAL1 or ST3GAL4 or ST3GAL2 | -
MAR08175 | CMP-N-acetylneuraminate + GD1a -> CMP + GT1aalpha + H+ | Golgi apparatus | 2.4.99.- | ST6GALNAC6 | -
MAR08182 | CMP-N-acetylneuraminate + GD1a -> CMP + GT1a + H+ | Golgi apparatus | 2.4.99.- | ST8SIA5 | 9199191 Closed in the default model.
MAR08197 | beta-GalNAc-globoside + H+ + UDP -> globoside + UDP-N-acetyl-D-galactosamine | lysosome | - | - | - Closed in the default model.
MAR08201 | alpha-GalNAc-globoside + H+ + UDP -> globoside + UDP-N-acetyl-D-galactosamine | lysosome | 3.2.1.49 | NAGA | -
MAR00786 | H2O + LacCer pool -> galactose + glucosylceramide pool | lysosome | 3.2.1.23 | LCT and GLB1L and GLB1 and TMPPE | - Closed in the default model.
MAR08206 | D-galactosyl-N-acylsphingosine + PAPS -> H+ + PAP + sulfatide galactocerebroside | Golgi apparatus | 2.8.2.11 | GAL3ST1 | -
MAR08209 | H2O + sulfatide galactocerebroside -> D-galactosyl-N-acylsphingosine + H+ + sulfate | lysosome | - | ARSA | -
MAR08210 | D-galactosyl-N-acylsphingosine + H2O -> ceramide pool + galactose | lysosome | 3.2.1.46 | GALC | -
MAR08211 | ceramide pool + H2O -> sphingosine + fatty acid pool | lysosome | - | ASAH1 | -
MAR08212 | digalactosylceramide + PAPS -> digalactosylceramidesulfate + H+ + PAP | Golgi apparatus | 2.8.2.11 | GAL3ST1 | - Closed in the default model.
MAR08217 | digalactosylceramide + H2O -> D-galactosyl-N-acylsphingosine + galactose | lysosome | 3.2.1.22 | GLA | -
MAR08224 | acetyl-CoA + GD3 -> 9-O-acetylated-GD3 + CoA | cytosol | - | SLC33A1 | -
MAR08227 | acetyl-CoA + GT3 -> 9-O-acetylated-GT3 + CoA | cytosol | - | SLC33A1 | -
MAR08233 | H2O + sphinganine-1-phosphate -> Pi + sphinganine | endoplasmic reticulum | 3.1.3.- | SGPP1 | -
MAR08235 | H2O + sphingosine-1-phosphate -> Pi + sphingosine | endoplasmic reticulum | 3.1.3.- | SGPP1 | -
MAR08238 | H2O + sphingosine-1-phosphate -> ethanolamine-phosphate + H+ + palmitate | endoplasmic reticulum | 4.1.2.27 | SGPL1 | - Closed in the default model.
MAR08248 | ceramide pool + UDP-glucose -> glucosylceramide pool + H+ + UDP | endoplasmic reticulum | 2.4.1.80 | UGCG | -
MAR00765 | glucosylceramide pool + UDP-galactose -> H+ + LacCer pool + UDP | endoplasmic reticulum | 2.4.1.- | GLT8D1 or B4GALT7 or PIGV or PIGB or POMGNT1 or B4GALT1 or UGGT2 or GALNTL5 or GALNT7 or B4GALT2 or A4GNT or B4GALT6 or PIGZ or GLT8D2 or B4GALT4 or GCNT7 or STT3A or UGGT1 or B4GALNT3 or PIGM or OGT or GBGT1 or B3GNT7 or B4GALT5 or B4GALT3 or B3GALT2 or B3GALNT2 or POGLUT1 or STT3B or B4GALNT2 or MGAT5B or B3GNT2 or B3GALT1 or FUT9 or POFUT3 or QTGAL or B3GNT4 or B3GNT5 or B3GNT8 or B3GNT3 or FUT7 or B4GALNT4 or B3GALT5 or B3GLCT or ALG1L1P or FUT4 or POFUT4 or B3GNT6 or GLT6D1 or MGAT4D or B3GNT9 or ALG1L2 | 10856719
Beta-1, 4 N-Acetylgalactosaminyltransferase | UDP-N-acetyl-D-galactosamine + Galactosyl Glucosyl Ceramide -> GA2 + H+ + UDP | Golgi apparatus | 2.4.1.92 | B4GALNT1 | 1601877, 8702839
Beta-Galactosidase, Lysosomal | H2O + Ganglioside Gm1 -> galactose + GM2 | lysosome | - | CTSA or GALNS or GLB1 or GM2A or PSAP or NEU1 | -
Hexosaminidase A, Lysosomal | GM2 + H2O -> GM3 + N-acetylgalactosamine | lysosome | - | HEXB and GM2A and HEXA | -
Sialidase, Lysosomal (Neu1) | GM3 + H2O -> N-acetylneuraminate + Galactosyl Glucosyl Ceramide | lysosome | - | CTSA and GALNS and GLB1 and NEU1 | - Closed in the default model.
Beta-Galactosidase, Lysosomal | H2O + GA1 -> galactose + GA2 | lysosome | - | CTSA or GALNS or GLB1 or GM2A or PSAP or NEU1 | -
Hexosaminidase A;Lysosomal Or Hexosaminidase B;Lysosomal | H2O + GA2 -> N-acetylgalactosamine + Galactosyl Glucosyl Ceramide | lysosome | - | (HEXB and GM2A and HEXA) or (HEXB and GM2A) | -
Beta-Galactosidase, Lysosomal | H2O + GD1b -> galactose + GD2 | lysosome | - | GLB1 | -
Hexosaminidase A, Lysosomal | H2O + GD2 -> N-acetylgalactosamine + GD3 | lysosome | - | HEXB and HEXA | -
Alpha-Galactosidase, Lysosomal | globotriaosylceramide + H2O -> galactose + Galactosyl Glucosyl Ceramide | lysosome | - | GLA and PSAP | -
Sialidase, Cytosol (Neu2) | GD1a + H2O -> N-acetylneuraminate + Ganglioside Gm1 | cytosol | - | NEU2 | - Closed in the default model.
Sialidase, Cytosol (Neu2) | H2O + Ganglioside Gm1 -> GA1 + N-acetylneuraminate | cytosol | - | NEU2 | -
Sialidase, Cytosol (Neu2) | GD1b + H2O -> N-acetylneuraminate + Ganglioside Gm1 | cytosol | - | NEU2 | -
Sialidase, Plasma Membrane (Neu3) | GD1c + H2O -> N-acetylneuraminate + GM1b | extracellular | - | - | -
Sialidase, Plasma Membrane (Neu3) | H2O + GM1b -> N-acetylneuraminate + GA1 | extracellular | - | NEU3 | -
Sialidase, Plasma Membrane (Neu3) | H2O + GD1a -> N-acetylneuraminate + Ganglioside Gm1 | extracellular | - | NEU3 | -
Sialidase, Plasma Membrane (Neu3) | GQ1b + H2O -> N-acetylneuraminate + GT1b | extracellular | - | NEU3 | -
Sialidase, Plasma Membrane (Neu3) | H2O + GT1b -> N-acetylneuraminate + GD1b | extracellular | - | NEU3 | -
Sialidase, Plasma Membrane (Neu3) | H2O + GD1b -> N-acetylneuraminate + Ganglioside Gm1 | extracellular | - | NEU3 | -
Sialidase, Plasma Membrane (Neu3) | H2O + GD2 -> GM2 + N-acetylneuraminate | extracellular | - | NEU3 | -
Hexosaminidase A, Plasma Membrane | H2O + GM2 -> N-acetylgalactosamine + GM3 | extracellular | - | HEXB and GM2A and HEXA | -
Sialidase, Plasma Membrane (Neu3) | H2O + GM3 -> N-acetylneuraminate + Galactosyl Glucosyl Ceramide | extracellular | - | NEU3 | -
Beta-Galactosidase, Plasma Membrane | H2O + Galactosyl Glucosyl Ceramide -> galactose + glucosylceramide pool | extracellular | - | GLB1 | -
MAR00766 | galactose + glucosylceramide pool -> H2O + LacCer pool | extracellular | 3.2.1.23 | LCT or GLB1L or GLB1 | 12133002, 4475632, 5810070
Beta-Glucosidase, Plasma Membrane (Gba2) | glucosylceramide pool + H2O -> glucose + ceramide pool | extracellular | - | GBA2 | - Closed in the default model.
Sphingomyelin Synthase 2 | PC-LD pool + ceramide pool -> SM pool + 1,2-diacylglycerol-LD-PC pool | extracellular | - | SGMS2 | - Closed in the default model.
Alpha-N-Acetylneuraminate Alpha-2, 8-Sialyltransferase | GM3 + CMP-N-acetylneuraminate -> CMP + H+ + GD3 | extracellular | - | ST8SIA4 | -
Sialidase, Plasma Membrane (Neu3) | H2O + GD3 -> N-acetylneuraminate + GM3 | extracellular | - | NEU3 | -
MAR00735 | ceramide pool + PC-LD pool -> SM pool + 1,2-diacylglycerol-LD-PC pool | Golgi apparatus | 2.7.8.27 | SGMS2 or SGMS1 | 17449912, 14976195, 14685263, 4339164, 4817756
MAR08242 | H2O + SM pool -> ceramide pool + H+ + phosphocholine | Golgi apparatus | 3.1.4.12 | SMPD3 | -
Sphingomyelin Synthase | ceramide pool + PC-LD pool -> SM pool + 1,2-diacylglycerol-LD-PC pool | nucleus | - | - | -
Neutral Sphingomyelinase | H2O + SM pool -> H+ + ceramide pool + phosphocholine | nucleus | - | SMPD3 | -

Genes: SGMS2, SGMS1, SPTLC1, SPTLC2, SPTLC3, KDSR, SPHK2, DBP, SPHK1, PLPP1, LPIN2, LPIN3, LPIN1, PLPP2, PLPP3, SGPL1, CERS4, CERS5, CERS2, CERS3, CERS6, CERS1, ACER3, ASAH1, ACER1, ACER2, ASAH2, DEGS1, DEGS2, CERK, UGCG, GBA2, GBA1, GBA3, GLT8D1, B4GALT7, PIGV, PIGB, POMGNT1, B4GALT1, UGGT2, GALNTL5, GALNT7, B4GALT2, A4GNT, B4GALT6, PIGZ, GLT8D2, B4GALT4, GCNT7, STT3A, UGGT1, B4GALNT3, PIGM, OGT, GBGT1, B3GNT7, B4GALT5, B4GALT3, B3GALT2, B3GALNT2, POGLUT1, STT3B, B4GALNT2, MGAT5B, B3GNT2, B3GALT1, FUT9, POFUT3, QTGAL, B3GNT4, B3GNT5, B3GNT8, B3GNT3, FUT7, B4GALNT4, B3GALT5, B3GLCT, ALG1L1P, FUT4, POFUT4, B3GNT6, GLT6D1, MGAT4D, B3GNT9, ALG1L2, LCT, GLB1L, GLB1, PLPPR2, PLPPR4, PLPPR3, PLPP5, PLPP4, SMPD3, SMPD2, SMPD4, SMPD1, ENPP7, A4GALT, B3GALNT1, ST3GAL1, ST3GAL4, ST3GAL2, ST6GALNAC2, ST8SIA1, B4GALNT1, B3GALT4, ST6GALNAC5, ST6GALNAC4, ST6GALNAC6, ST6GALNAC3, ST8SIA5, ST3GAL5, NAGA, TMPPE, GAL3ST1, ARSA, GALC, GLA, FUT1, FUT2, SLC33A1, SGPP1, CTSA, GALNS, GM2A, PSAP, NEU1, HEXB, HEXA, NEU2, NEU3, ST8SIA4

Subsystem: Sphingolipid metabolism